153721.0 (lanl/friendlyNets): genome-scale metabolic model of Sporocytophaga myxococcoides
File 153721.0.xml in the GitHub repository lanl/friendlyNets.

The model has 1040 reactions, 1030 metabolites and 768 genes. Metabolites by compartment: cytosol 988, extracellular space 42.
The model file names no subsystems; reactions are grouped by the subsystem or pathway that their identifiers have in BiGG, VMH, KEGG or MetaCyc, so a group may be only a fragment of its pathway.

Subsystems (reactions, genes):
- Reactions with no subsystem: 250, 215
- Purine metabolism: 56, 49
- Transport: 53, 87
- Pyrimidine metabolism: 52, 32
- Exchange and demand reactions: 45, 0
- Fatty acid biosynthesis: 32, 25
- Porphyrin and chlorophyll metabolism: 24, 14
- Arginine and proline metabolism: 22, 12
- Glycine, serine and threonine metabolism: 21, 29
- Alanine, aspartate and glutamate metabolism: 21, 34
- Valine, leucine and isoleucine degradation: 19, 14
- Lipopolysaccharide biosynthesis: 19, 21
- Cysteine and methionine metabolism: 18, 19
- Phenylalanine, tyrosine and tryptophan biosynthesis: 18, 17
- Fatty acid elongation: 17, 6
- Folate biosynthesis: 16, 18
- Glycolysis / Gluconeogenesis: 16, 22
- Pantothenate and CoA biosynthesis: 14, 8
- Terpenoid backbone biosynthesis: 14, 9
- Lysine biosynthesis: 13, 10
- Citrate cycle (TCA cycle): 12, 14
- Histidine metabolism: 12, 12
- Pentose phosphate pathway: 12, 12
- Ubiquinone and other terpenoid-quinone biosynthesis: 12, 10
- Valine, leucine and isoleucine biosynthesis: 11, 8
- Amino sugar and nucleotide sugar metabolism: 11, 8
- Nicotinate and nicotinamide metabolism: 10, 9
- Fatty Acid Degradation: 10, 8
- Riboflavin metabolism: 9, 5
- biotin biosynthesis I: 9, 11
- Fructose and mannose metabolism: 8, 7
- One carbon pool by folate: 8, 12
- Vitamin B6 metabolism: 7, 7
- Thiamine metabolism: 7, 5
- Tryptophan metabolism: 7, 5
- Glyoxylate and dicarboxylate metabolism: 7, 6
- Pyruvate metabolism: 7, 8
- Peptidoglycan biosynthesis: 6, 5
- Starch and sucrose metabolism: 6, 13
- Streptomycin biosynthesis: 6, 9
- Biotin metabolism: 6, 4
- molybdenum cofactor biosynthesis: 6, 5
- Carotenoid biosynthesis: 5, 3
- Nitrogen metabolism: 5, 10
- Glycerophospholipid metabolism: 5, 4
- superpathway of chorismate metabolism: 4, 4
- Methane metabolism: 4, 4
- Lysine degradation: 4, 3
- Phenylalanine metabolism: 4, 9
- Galactose metabolism: 4, 5
- Propanoate metabolism: 4, 3
- D-Glutamine and D-glutamate metabolism: 3, 4
- beta-Alanine metabolism: 3, 3
- ubiquinol-8 biosynthesis (eukaryotic): 3, 0
- glycerol-3-phosphate to cytochrome bo oxidase electron transfer: 2, 1
- Inositol phosphate metabolism: 2, 2
- Carbon fixation in photosynthetic organisms: 2, 4
- Lipid A-core biosynthesis (E. coli K-12): 2, 4
- Glutathione metabolism: 2, 6
- ATP biosynthesis: 2, 9
- adenosylcobalamin biosynthesis II (aerobic): 2, 1
- D-Alanine metabolism: 2, 2
- aerobic respiration I (cytochrome c): 2, 5
- enterobacterial common antigen biosynthesis: 2, 2
- long-chain fatty acid activation: 2, 4
- Glycerolipid metabolism: 2, 3
- thiazole biosynthesis II (aerobic bacteria): 2, 2
- Benzoate degradation: 1, 1
- Pentose and glucuronate interconversions: 1, 1
- superpathway of (Kdo)2-lipid A biosynthesis: 1, 1
- (aminomethyl)phosphonate degradation: 1, 1
- L-lysine biosynthesis I: 1, 1
- 1,3-propanediol biosynthesis (engineered): 1, 4
- 2-deoxy-D-glucose 6-phosphate degradation: 1, 1
- superoxide radicals degradation: 1, 2
- choline-O-sulfate degradation: 1, 1
- rubber biosynthesis: 1, 1
- heterolactic fermentation: 1, 1
- Geraniol degradation: 1, 1
- Tyrosine metabolism: 1, 1
- Butanoate metabolism: 1, 5
- superpathway of methylglyoxal degradation: 1, 1
- Sulfur metabolism: 1, 5
- Synthesis and degradation of ketone bodies: 1, 1
- trehalose biosynthesis I: 1, 3
- Flavonoid biosynthesis: 1, 1
- Aminobenzoate degradation: 1, 2
- superpathway of histidine, purine, and pyrimidine biosynthesis: 1, 1
- 9-decynoate biosynthesis: 1, 3
- muropeptide degradation: 1, 2
- sedoheptulose bisphosphate bypass: 1, 1
- thiamine diphosphate biosynthesis I (E. coli): 1, 1
- biotin biosynthesis II: 1, 1
- thiazole biosynthesis I (facultative anaerobic bacteria): 1, 1
- pyruvate fermentation to acetate and lactate I: 1, 5
- methylerythritol phosphate pathway I: 1, 1
- lipoate biosynthesis and incorporation III (Bacillus): 1, 1
- pyoverdine I biosynthesis: 1, 1
- glycogen degradation I: 1, 1
- L-lysine degradation VII: 1, 0
- pyridoxal 5'-phosphate biosynthesis II: 1, 0
- superpathway of fatty acid biosynthesis II (plant): 1, 0
- fatty acid elongation -- saturated: 1, 0
- palmitate biosynthesis I (animals and fungi): 1, 0

Biomass reaction biomass: 0.0311453 Phosphatidylglycerol dioctadecanoyl + 0.0250106 core oligosaccharide lipid A + 0.0311453 Stearoylcardiolipin (B. subtilis) + 0.00280616 Cl- + 0.00280616 Calomide + 0.00280616 Tetrahydrofolate + 0.00280616 Ubiquinone-8 + 0.00280616 Heme + 0.00280616 Fe2+ + 0.0250106 Peptidoglycan polymer (n subunits) + 0.00280616 Menaquinone 8 + 0.00280616 Riboflavin + 0.00280616 NAD + 0.00280616 Siroheme + 40.1102 ATP + 0.219088 L-Glutamate + 0.0908319 UTP + 0.00280616 FMN + 0.00280616 Spermidine + 0.00280616 CoA + 0.0311453 phosphatidylethanolamine dioctadecanoyl + 0.00280616 Sulfate + 0.427934 L-Alanine + DNA replication + 0.00280616 Mn2+ + 0.00280616 Zn2+ + 0.211073 L-Threonine + 0.00280616 10-Formyltetrahydrofolate + 0.00280616 Pyridoxal phosphate + 0.00280616 BIOT + 0.00280616 ACP + 0.246697 L-Arginine + 0.00280616 S-Adenosyl-L-methionine + 0.0157642 TTP + Protein biosynthesis + 0.135407 GTP + 0.375389 L-Leucine + 0.00280616 GSH + 0.00280616 Co2+ + 0.00280616 Cu2+ + 0.200831 L-Aspartate + 0.184355 L-Proline + 0.0841036 CTP + 0.00280616 2-Demethylmenaquinone 8 + 0.241799 L-Isoleucine + 0.219088 L-Glutamine + 0.00280616 NADP + 0.00280616 5-Methyltetrahydrofolate + 0.00280616 Ca2+ + 0.50987 Glycine + 0.154519 L-Phenylalanine + RNA transcription + 0.00280616 Putrescine + 0.0162769 dCTP + 0.200831 L-Asparagine + 0.127801 L-Methionine + 0.00280616 UDP-N-acetylglucosamine + 0.0157642 dATP + 0.352233 L-Valine + 0.0250106 Bactoprenyl diphosphate + 0.120677 L-Tyrosine + 0.0472019 L-Tryptophan + 0.0162769 dGTP + 0.00280616 fe3 + 0.0761465 L-Cysteine + 0.00280616 TPP + 0.0792636 L-Histidine + 35.5403 H2O + 0.00280616 FAD + 0.179456 L-Serine + 0.00280616 K+ + 0.285438 L-Lysine + 0.00280616 Mg => Biomass + 0.00280616 Dimethylbenzimidazole + 0.00280616 apo-ACP + 40 ADP + 40 H+ + 0.4846 PPi + 39.9972 Phosphate + 0.0250106 Peptidoglycan polymer (n-1 subunits) + 0.00280616 Cobinamide